A KEGG organism pathway
Organism: Staphylococcus aureus subsp. aureus ED133 (Prokaryotes > Bacteria > Bacilli > Staphylococcus)
Projected from a reference pathway through KEGG orthologs, so not all of it need apply to this organism.

[Reaction sequence 1]
Step 1: Chorismate <=> Isochorismate (R01717, EC 5.4.4.2). Catalysed by menaquinone-specific isochorismate synthase: SAOV_0988.
Step 2: Isochorismate => 2-Succinyl-5-enolpyruvyl-6-hydroxy-3-cyclohexene-1-carboxylate. Isochorismate + 2-Oxoglutarate <=> 2-Succinyl-5-enolpyruvyl-6-hydroxy-3-cyclohexene-1-carboxylate + CO2 (R08165, EC 2.2.1.9). Catalysed by 2-succinyl-5-enolpyruvyl-6-hydroxy-3-cyclohexene-1-carboxylate synthase: SAOV_0989.
Step 3: 2-Succinyl-5-enolpyruvyl-6-hydroxy-3-cyclohexene-1-carboxylate => (1R,6R)-6-Hydroxy-2-succinylcyclohexa-2,4-diene-1-carboxylate. 2-Succinyl-5-enolpyruvyl-6-hydroxy-3-cyclohexene-1-carboxylate <=> (1R,6R)-6-Hydroxy-2-succinylcyclohexa-2,4-diene-1-carboxylate + Pyruvate (R08166, EC 4.2.99.20). Catalysed by 2-succinyl-6-hydroxy-2,4-cyclohexadiene-1-carboxylate synthase: SAOV_0990.
Step 4: (1R,6R)-6-Hydroxy-2-succinylcyclohexa-2,4-diene-1-carboxylate => 2-Succinylbenzoate. 2-Succinylbenzoate + H2O <=> (1R,6R)-6-Hydroxy-2-succinylcyclohexa-2,4-diene-1-carboxylate (R04031, EC 4.2.1.113). Catalysed by o-succinylbenzoate synthase: SAOV_1776.
Step 5: 2-Succinylbenzoate => 2-Succinylbenzoyl-CoA. ATP + 2-Succinylbenzoate + CoA <=> AMP + Diphosphate + 2-Succinylbenzoyl-CoA (R04030, EC 6.2.1.26). Catalysed by o-succinylbenzoate---CoA ligase: SAOV_1777.
Step 6: 2-Succinylbenzoyl-CoA <=> 1,4-Dihydroxy-2-naphthoyl-CoA. 2-Succinylbenzoyl-CoA <=> 1,4-Dihydroxy-2-naphthoyl-CoA + H2O (R07263, EC 4.1.3.36). Catalysed by naphthoate synthase: SAOV_0991.
Step 7: 1,4-Dihydroxy-2-naphthoyl-CoA => 1,4-Dihydroxy-2-naphthoate. 1,4-Dihydroxy-2-naphthoyl-CoA + H2O <=> 1,4-Dihydroxy-2-naphthoate + CoA (R07262, EC 3.1.2.28). Catalysed by 1,4-dihydroxy-2-naphthoyl-CoA hydrolase: SAOV_0890.
Step 8: 1,4-Dihydroxy-2-naphthoate + all-trans-Polyprenyl diphosphate => Demethylmenaquinol. all-trans-Polyprenyl diphosphate + 1,4-Dihydroxy-2-naphthoate <=> Demethylmenaquinol + Diphosphate + CO2 (R10757, EC 2.5.1.74). Catalysed by 1,4-dihydroxy-2-naphthoate polyprenyltransferase: SAOV_0987c.
Step 9: Demethylmenaquinol => Menaquinol. Demethylmenaquinol + S-Adenosyl-L-methionine <=> Menaquinol + S-Adenosyl-L-homocysteine (R09736, EC 2.1.1.163). Catalysed by demethylmenaquinone methyltransferase / 2-methoxy-6-polyprenyl-1,4-benzoquinol methylase: SAOV_1477.

[Further reactions]
2-Methoxy-6-all-trans-polyprenyl-1,4-benzoquinol => 5-Methoxy-2-methyl-3-(all-trans-polyprenyl)benzene-1,4-diol. S-Adenosyl-L-methionine + 2-Methoxy-6-all-trans-polyprenyl-1,4-benzoquinol <=> S-Adenosyl-L-homocysteine + 5-Methoxy-2-methyl-3-(all-trans-polyprenyl)benzene-1,4-diol (R09737, EC 2.1.1.201). Catalysed by demethylmenaquinone methyltransferase / 2-methoxy-6-polyprenyl-1,4-benzoquinol methylase: SAOV_1477.
2-Polyprenyl-6-methoxy-1,4-benzoquinone + S-Adenosyl-L-methionine <=> 2-Polyprenyl-3-methyl-6-methoxy-1,4-benzoquinone + S-Adenosyl-L-homocysteine (R08774). Catalysed by demethylmenaquinone methyltransferase / 2-methoxy-6-polyprenyl-1,4-benzoquinol methylase: SAOV_1477.

This pathway is Ubiquinone and other terpenoid-quinone biosynthesis - Staphylococcus aureus subsp. aureus ED133.
KEGG pathway sue00130
Class: Metabolism > Metabolism of cofactors and vitamins

[Modules complete in this genome]
Menaquinone biosynthesis, chorismate (+ polyprenyl-PP) => menaquinol (M00116)
